Fructose and mannose metabolism in Homo sapiens
Subsystem of blankName (QuantitativeBiology/ai-hackathon-humangem), a genome-scale metabolic model of Homo sapiens. It holds 23 reactions and 32 genes.

- ATP + glyceraldehyde => ADP + D-glyceraldehyde 3-phosphate + H+ in the cytosol. ATP:D-glyceraldehyde 3-phosphotransferase (EC 2.7.1.28), no gene assigned. PMID 12125098. Rhea 13941; KEGG R01059; MetaNetX MNXR104940.
- D-glucitol + NAD+ <=> fructose + H+ + NADH in the cytosol. D-Glucitol:NAD+ 2-oxidoreductase (EC 1.1.1.14), encoded by SORD. Rhea 33031; KEGG R00875; MetaNetX MNXR104283.
- ATP + fructose => ADP + fructose-1-phosphate + H+ in the cytosol. ATP:D-fructose 1-phosphotransferase (EC 2.7.1.3), encoded by KHK. PMID 2996495, 7833921. Rhea 18145; KEGG R00866; MetaNetX MNXR100936.
- ATP + fructose => ADP + fructose-3-phosphate + H+ in the cytosol. MAR04318 (EC 2.7.1.-), encoded by FAM20B or FN3KRP or NOL9 or FN3K or FGGY.
- ATP + fructose => ADP + fructose-6-phosphate + H+ in the cytosol. ATP:D-fructose 6-phosphotransferase (EC 2.7.1.1), encoded by HKDC1 or HK1 or HK2 or HK3. PMID 16906315, 7061426, 7150652, 8717435. Rhea 16125; KEGG R00760; MetaNetX MNXR100614.
- ATP + fructose-6-phosphate => ADP + fructose-2,6-bisphosphate + H+ in the cytosol. MAR04297 (EC 2.7.1.105), encoded by PFKFB4 or PFKFB2 or PFKFB1 or PFKFB3. PMID 7506254, 7688733. KEGG R00757; MetaNetX MNXR102508.
- fructose-2,6-bisphosphate + H2O => fructose-6-phosphate + Pi in the cytosol. beta-D-fructose-2,6-bisphosphate 2-phosphohydrolase (EC 3.1.3.46, 3.1.3.11), encoded by TIGAR or PFKFB4 or PFKFB2 or PFKFB1 or PFKFB3. PMID 11245921, 12379646, 15170386, 15581487, 16316985, 2837207. Rhea 17289; KEGG R00763; MetaNetX MNXR106671, MNXR99466.
- fructose-6-phosphate <=> mannose-6-phosphate in the cytosol. D-mannose-6-phosphate aldose-ketose-isomerase (EC 5.3.1.8), encoded by MPI. PMID 10571009, 12231825, 15033941, 2085314, 7702210, 8381960. Rhea 12356; KEGG R00772; MetaNetX MNXR101382, MNXR106679.
- mannose-6-phosphate => mannose-1-phosphate in the cytosol. D-mannose 6-phosphate 1,6-phosphomutase (EC 5.4.2.8), encoded by POLR3H or PMM1 or PMM2. PMID 10593562, 12889654, 15361947. Rhea 11140; KEGG R01818; MetaNetX MNXR101729.
- ATP + mannose-1-phosphate => ADP + D-mannose-1,6-bisphosphate + H+ in the cytosol. MAR04320 (EC 2.7.1.-), encoded by FAM20B or FN3KRP or NOL9 or FN3K or FGGY. PMID 10085245. MetaNetX MNXR103514.
- GDP + H+ + mannose-1-phosphate => GDP-mannose + Pi in the cytosol. GDP:D-mannose-1-phosphate guanylyltransferase (EC 2.7.7.22, 2.7.7.13), encoded by RNF123 or GMPPB. PMID 13876695. Rhea 12905; KEGG R00883; MetaNetX MNXR101376.
- GDP-mannose => GDP-4-dehydro-6-deoxy-D-mannose + H2O in the cytosol. GDP-alpha-D-mannose 4,6-hydro-lyase (GDP-4-dehydro-alpha-D-rhamnose-forming) (EC 4.2.1.47), encoded by GMDS. PMID 9893952. Rhea 23820; KEGG R00888; MetaNetX MNXR100377.
- GDP-4-dehydro-6-deoxy-D-mannose + H+ + NADH => GDP-L-fucose + NAD+ in the cytosol. GDP-L-fucose:NADP+ 4-oxidoreductase (3,5-epimerizing) (EC 1.1.1.271), encoded by GFUS. PMID 10410995, 2428310, 9603974. Rhea 18885; KEGG R05692; MetaNetX MNXR100108, MNXR105384.
- GDP-4-dehydro-6-deoxy-D-mannose + H+ + NADPH => GDP-L-fucose + NADP+ in the cytosol. GDP-L-fucose:NADP+ 4-oxidoreductase (3,5-epimerizing) (EC 1.1.1.271), encoded by GFUS. Rhea 18885; KEGG R05692; MetaNetX MNXR100108.
- GTP + H+ + mannose-1-phosphate => GDP-mannose + PPi in the cytosol. GTP:alpha-D-mannose-1-phosphate guanylyltransferase (EC 2.7.7.13), encoded by GMPPB. PMID 10025667, 8549746, 9451026. Rhea 15229; KEGG R00885; MetaNetX MNXR101375.
- D-glucitol + NADP+ <=> glucose + H+ + NADPH in the cytosol. D-Glucitol:NADP+ 1-oxidoreductase (EC 1.1.1.21), encoded by AKR1B1 or AKR1B10. KEGG R01787; MetaNetX MNXR104287.
- D-glucitol + NAD+ <=> glucose + H+ + NADH in the cytosol. Aldehyde Reductase (EC 1.1.1.21), no gene assigned. PMID 9537432. MetaNetX MNXR103511.
- ATP + D-glucitol => ADP + H+ + sorbitol-3-phosphate in the cytosol. MAR04317 (EC 2.7.1.-), encoded by FAM20B or FN3KRP or NOL9 or FN3K or FGGY. PMID 2211634. MetaNetX MNXR103725.
- DHAP + glyceraldehyde => fructose-1-phosphate in the cytosol. D-fructose 1-phosphate D-glyceraldehyde-3-phosphate-lyase (EC 4.1.2.13), encoded by ALDOC or ALDOB or ALDOA. PMID 5114731, 5655259, 6054986. Rhea 30851; KEGG R02568; MetaNetX MNXR99460.
- 6-deoxy-L-galactose + ATP <=> ADP + H+ + L-fucose-1-phosphate in the cytosol. ATP:6-deoxy-L-galactose 1-phosphotransferase (EC 2.7.1.52), encoded by FCSK. PMID 12056818, 12413479. Rhea 13241; KEGG R03161; MetaNetX MNXR107992, MNXR99595.
- GTP + H+ + L-fucose-1-phosphate => GDP-L-fucose + PPi in the cytosol. GTP:beta-L-fucose-1-phosphate guanylyltransferase (EC 2.7.7.30), encoded by TNNI3K or FPGT. PMID 5646162, 6251080. Rhea 13549; KEGG R01951; MetaNetX MNXR99061.
- 6-deoxy-L-galactose => L-fuculose in the cytosol. L-fucose aldose-ketose-isomerase (EC 5.3.1.25), no gene assigned. PMID 457669, 5050937. Rhea 17233; KEGG R03163; MetaNetX MNXR107994, MNXR99468.
- ATP + mannose => ADP + H+ + mannose-6-phosphate in the cytosol. ATP:D-mannose 6-phosphotransferase (EC 2.7.1.1), encoded by HKDC1 or HK1 or HK2 or HK3. PMID 16906315, 7061426, 7150652, 8717435. Rhea 11028; KEGG R01326; MetaNetX MNXR95795.